Mada106 (Talon-Jost/SynCom): sucrose biosynthesis III
Organism: an organism or community that the file does not name
4 reactions.

1. D-glucose-6-phosphate aldose-ketose-isomerase (rxn00558_c0), EC 5.3.1.9
   D-glucose-6-phosphate <=> D-fructose-6-phosphate  (cytosol)

2. beta-D-Glucose 6-phosphate ketol-isomerase (rxn02380_c0), EC 5.3.1.9
   beta-D-Glucose 6-phosphate <=> D-fructose-6-phosphate  (cytosol)

3. alpha-D-Glucose 6-phosphate ketol-isomerase (rxn01977_c0), EC 5.3.1.9
   D-glucose-6-phosphate <=> beta-D-Glucose 6-phosphate  (cytosol)

4. alpha-D-Glucose 6-phosphate ketol-isomerase (rxn15364_c0), EC 5.3.1.9
   6-O-phosphonato-alpha-D-glucopyranose <=> 6-O-phosphonato-beta-D-fructofuranose  (cytosol)